A KEGG organism pathway
Organism: Shewanella sedimentimangrovi (Prokaryotes > Bacteria > other Gammaproteobacteria > Shewanella)
Derived from the reference map by orthology, which does not show that the pathway is active here.
Only part of this genome's gene assignments is listed here. (part 5 of 7)

## Reaction sequence 78 (genes listed for only part of it)
1. D-Galactose <=> alpha-D-Galactose (R10619, EC 5.1.3.3). Catalysed by aldose 1-epimerase: JYB85_16215.
2. alpha-D-Galactose <=> alpha-D-Galactose 1-phosphate. ATP + alpha-D-Galactose <=> ADP + alpha-D-Galactose 1-phosphate (R01092, EC 2.7.1.6). Catalysed by galactokinase: galK (JYB85_16210).
3. alpha-D-Galactose 1-phosphate + UDP-glucose <=> UDP-alpha-D-galactose + D-Glucose 1-phosphate. Reaction R00955.
4. UDP-alpha-D-galactose <=> UDP-glucose. UDP-glucose <=> UDP-alpha-D-galactose (R00291, EC 5.1.3.2). Catalysed by UDP-glucose 4-epimerase: galE (JYB85_11735).

## Reaction sequence 79 (genes listed for only part of it)
1. L-Methionine <=> S-Adenosyl-L-methionine. Reaction R00177 (JYB85_13990), as in step 1 of reaction sequence 63.
2. S-Adenosyl-L-methionine <=> S-Adenosyl-L-homocysteine. Reaction R10404.
3. S-Adenosyl-L-homocysteine <=> S-Ribosyl-L-homocysteine. S-Adenosyl-L-homocysteine + H2O <=> S-Ribosyl-L-homocysteine + Adenine (R00194, EC 3.2.2.9). Catalysed by adenosylhomocysteine nucleosidase: JYB85_04060.
4. S-Ribosyl-L-homocysteine <=> L-Homocysteine. S-Ribosyl-L-homocysteine <=> (S)-4,5-Dihydroxypentane-2,3-dione + L-Homocysteine (R01291, EC 4.4.1.21). Catalysed by S-ribosylhomocysteine lyase: luxS (JYB85_13290).
5. L-Homocysteine <=> L-Cystathionine. Reaction R10305.
6. L-Cystathionine <=> L-Cysteine. Reaction R01001.

## Reaction sequence 80 (genes listed for only part of it)
1. 5-(2-Hydroxyethyl)-4-methylthiazole <=> 4-Methyl-5-(2-phosphooxyethyl)thiazole. Reaction R04448.
2. New starting compound: 4-Amino-5-hydroxymethyl-2-methylpyrimidine <=> 4-Amino-2-methyl-5-(phosphooxymethyl)pyrimidine. ATP + 4-Amino-5-hydroxymethyl-2-methylpyrimidine <=> ADP + 4-Amino-2-methyl-5-(phosphooxymethyl)pyrimidine (R03471, EC 2.7.1.49). Catalysed by hydroxymethylpyrimidine kinase / phosphomethylpyrimidine kinase / thiamine-phosphate diphosphorylase: JYB85_08490.
3. 4-Amino-2-methyl-5-(phosphooxymethyl)pyrimidine <=> 4-Amino-5-hydroxymethyl-2-methylpyrimidine diphosphate. Reaction R04509 (JYB85_08490), as in step 7 of reaction sequence 18.
4. 4-Amino-5-hydroxymethyl-2-methylpyrimidine diphosphate + 4-Methyl-5-(2-phosphooxyethyl)thiazole <=> Thiamin monophosphate. 4-Amino-5-hydroxymethyl-2-methylpyrimidine diphosphate + 4-Methyl-5-(2-phosphooxyethyl)thiazole <=> Diphosphate + Thiamin monophosphate (R03223, EC 2.5.1.3). Catalysed by hydroxymethylpyrimidine kinase / phosphomethylpyrimidine kinase / thiamine-phosphate diphosphorylase: JYB85_08490.

## Reaction sequence 81 (genes listed for only part of it)
1. Dimethylallyl diphosphate + Isopentenyl diphosphate <=> Geranyl diphosphate. Dimethylallyl diphosphate + Isopentenyl diphosphate <=> Diphosphate + Geranyl diphosphate (R01658, EC 2.5.1.1). Catalysed by farnesyl diphosphate synthase: ispA (JYB85_05175).
2. Geranyl diphosphate + Isopentenyl diphosphate <=> trans,trans-Farnesyl diphosphate. Geranyl diphosphate + Isopentenyl diphosphate <=> Diphosphate + trans,trans-Farnesyl diphosphate (R02003, EC 2.5.1.10). Catalysed by farnesyl diphosphate synthase: ispA.
3. trans,trans-Farnesyl diphosphate + Isopentenyl diphosphate <=> Geranylgeranyl diphosphate. Reaction R02061.

## Reaction sequence 82 (genes listed for only part of it)
1. Hydroxyproline <=> cis-4-Hydroxy-D-proline. Reaction R03296.
2. cis-4-Hydroxy-D-proline <=> 1-Pyrroline-4-hydroxy-2-carboxylate. Reaction R11428.
3. 1-Pyrroline-4-hydroxy-2-carboxylate <=> 2,5-Dioxopentanoate. 1-Pyrroline-4-hydroxy-2-carboxylate + H2O <=> 2,5-Dioxopentanoate + Ammonia (R02280, EC 3.5.4.22). Catalysed by 1-pyrroline-4-hydroxy-2-carboxylate deaminase: dapA (JYB85_10910).
4. 2,5-Dioxopentanoate <=> 2-Oxoglutarate. 2,5-Dioxopentanoate + NADP+ + H2O <=> 2-Oxoglutarate + NADPH + H+ (R00264, EC 1.2.1.26). Catalysed by 2,5-dioxopentanoate dehydrogenase: JYB85_10920.

## Reaction sequence 83 (genes listed for only part of it)
1. GMP <=> Guanosine. GMP + H2O <=> Guanosine + Orthophosphate (R01227, EC 3.1.3.5, 3.1.3.-). Catalysed by 5'-nucleotidase: JYB85_12485; 5'-nucleotidase: JYB85_10475; 5'/3'-nucleotidase: surE; 5'-nucleotidase / UDP-sugar diphosphatase: JYB85_07565; GMP/IMP 5'-nucleotidase: yrfG.
2. Guanosine <=> Guanine. Guanosine + Orthophosphate <=> Guanine + alpha-D-Ribose 1-phosphate (R02147, EC 2.4.2.1). Catalysed by purine-nucleoside phosphorylase: deoD; purine-nucleoside/S-methyl-5'-thioadenosine phosphorylase / adenosine deaminase: pgeF; purine/pyrimidine-nucleoside phosphorylase: JYB85_17795.
3. Guanine <=> Xanthine. Reaction R01676.
4. Xanthine <=> Urate. Reaction R02103 or R02107.

## Further reactions
* Acetyl-CoA <=> Malonyl-CoA. ATP + Acetyl-CoA + HCO3- <=> ADP + Orthophosphate + Malonyl-CoA (R00742, EC 6.4.1.2). Catalysed by acetyl-CoA carboxylase biotin carboxyl carrier protein: accB (JYB85_16680).
* 3-Hydroxypropionyl-CoA <=> Propenoyl-CoA. 3-Hydroxypropionyl-CoA <=> Propenoyl-CoA + H2O (R03045, EC 4.2.1.17). Catalysed by 3-hydroxyacyl-CoA dehydrogenase / enoyl-CoA hydratase / 3-hydroxybutyryl-CoA epimerase: fadJ; 3-hydroxyacyl-CoA dehydrogenase / enoyl-CoA hydratase / 3-hydroxybutyryl-CoA epimerase / enoyl-CoA isomerase: fadB.
* Malonyl-CoA + Acyl-carrier protein <=> Malonyl-[acyl-carrier protein]. Malonyl-CoA + Acyl-carrier protein <=> CoA + Malonyl-[acyl-carrier protein] (R01626, EC 2.3.1.39). Catalysed by [acyl-carrier-protein] S-malonyltransferase: fabD (JYB85_07840).
* Acetaldehyde <=> Acetyl-CoA. Acetaldehyde + CoA + NAD+ <=> Acetyl-CoA + NADH + H+ (R00228, EC 1.2.1.10). Catalysed by acetaldehyde dehydrogenase / alcohol dehydrogenase: adhE (JYB85_09425).
* 3-Oxo-OPC8-CoA <=> OPC6-CoA. OPC6-CoA + Acetyl-CoA <=> CoA + 3-Oxo-OPC8-CoA (R07891, EC 2.3.1.16). Catalysed by acetyl-CoA acyltransferase: fadA, fadI.
* 3-Oxo-OPC6-CoA <=> OPC4-CoA. OPC4-CoA + Acetyl-CoA <=> CoA + 3-Oxo-OPC6-CoA (R07895, EC 2.3.1.16). Catalysed by acetyl-CoA acyltransferase: fadA, fadI.
* 3-Oxo-OPC4-CoA <=> (+)-7-Isojasmonic acid CoA. (+)-7-Isojasmonic acid CoA + Acetyl-CoA <=> CoA + 3-Oxo-OPC4-CoA (R07899, EC 2.3.1.16). Catalysed by acetyl-CoA acyltransferase: fadA, fadI.
* Acetoacetyl-CoA <=> (R)-3-Hydroxybutanoyl-CoA. (R)-3-Hydroxybutanoyl-CoA + NADP+ <=> Acetoacetyl-CoA + NADPH + H+ (R01977, EC 1.1.1.36). Catalysed by acetoacetyl-CoA reductase: phbB (JYB85_02965).
* 2-Oxoglutarate <=> L-Glutamate. L-Glutamate + NADP+ + H2O <=> 2-Oxoglutarate + Ammonia + NADPH + H+ (R00248, EC 1.4.1.13). Catalysed by glutamate synthase (NADPH) large chain: gltB (JYB85_04070); glutamate synthase (NADPH) small chain: JYB85_04065.
* D-Erythrose 4-phosphate + Glycerone phosphate <=> Sedoheptulose 1,7-bisphosphate. Sedoheptulose 1,7-bisphosphate <=> Glycerone phosphate + D-Erythrose 4-phosphate (R01829, EC 4.1.2.13). Catalysed by fructose-bisphosphate aldolase, class II: JYB85_13970.
* trans-Anhydromevalonate 5-phosphate <=> Isopentenyl phosphate. trans-Anhydromevalonate 5-phosphate <=> Isopentenyl phosphate + CO2 (R12895, EC 4.1.1.126). Catalysed by flavin prenyltransferase: JYB85_14650.
* Phosphoenolpyruvate <=> Pyruvate. ATP + Pyruvate <=> ADP + Phosphoenolpyruvate (R00200, EC 2.7.1.40). Catalysed by pyruvate kinase: pyk (JYB85_08765).
* 5-Aminopentanoate <=> 5-Oxopentanoate. 5-Aminopentanoate + 2-Oxoglutarate <=> 5-Oxopentanoate + L-Glutamate (R02274, EC 2.6.1.48). Catalysed by 4-aminobutyrate aminotransferase / (S)-3-amino-2-methylpropionate transaminase / 5-aminovalerate transaminase: gabT.
* 5-Oxopentanoate <=> Glutarate. 5-Oxopentanoate + NAD+ + H2O <=> Glutarate + NADH + H+ (R02401, EC 1.2.1.20). Catalysed by succinate-semialdehyde dehydrogenase / glutarate-semialdehyde dehydrogenase: gabD.
* Glutaryl-CoA <=> Crotonoyl-CoA. Glutaryl-CoA + Electron-transferring flavoprotein <=> Crotonoyl-CoA + Reduced electron-transferring flavoprotein + CO2 (R02488, EC 1.3.8.6). Catalysed by glutaryl-CoA dehydrogenase: JYB85_03505.
* L-Lysine <=> D-Lysine (R00460, EC 5.1.1.10). Catalysed by amino-acid racemase: JYB85_13185.
* 2-Phosphoglycolate <=> Glycolate. 2-Phosphoglycolate + H2O <=> Glycolate + Orthophosphate (R01334, EC 3.1.3.18). Catalysed by phosphoglycolate phosphatase: JYB85_07810, JYB85_17505.
* Glyoxylate + L-Glutamate <=> 2-Oxoglutarate + Glycine. Glycine + 2-Oxoglutarate <=> Glyoxylate + L-Glutamate (R00372, EC 2.6.1.44). Catalysed by alanine-glyoxylate transaminase / serine-glyoxylate transaminase / serine-pyruvate transaminase: JYB85_17125.
* Glyoxylate <=> Glycine. L-Alanine + Glyoxylate <=> Pyruvate + Glycine (R00369, EC 2.6.1.44). Catalysed by alanine-glyoxylate transaminase / serine-glyoxylate transaminase / serine-pyruvate transaminase: JYB85_17125.
* Uridine <=> alpha-D-Ribose 1-phosphate. Uridine + Orthophosphate <=> Uracil + alpha-D-Ribose 1-phosphate (R01876, EC 2.4.2.2, 2.4.2.3). Catalysed by uridine phosphorylase: udp (JYB85_02065); purine/pyrimidine-nucleoside phosphorylase: JYB85_17795.
* 5-Carboxy-2-pentenoyl-CoA <=> (3S)-3-Hydroxyadipyl-CoA. 5-Carboxy-2-pentenoyl-CoA + H2O <=> (3S)-3-Hydroxyadipyl-CoA (R06942, EC 4.2.1.17). Catalysed by 3-hydroxyacyl-CoA dehydrogenase / enoyl-CoA hydratase / 3-hydroxybutyryl-CoA epimerase: fadJ; 3-hydroxyacyl-CoA dehydrogenase / enoyl-CoA hydratase / 3-hydroxybutyryl-CoA epimerase / enoyl-CoA isomerase: fadB.
* (3S)-3-Hydroxyadipyl-CoA <=> 3-Oxoadipyl-CoA. (3S)-3-Hydroxyadipyl-CoA + NAD+ <=> 3-Oxoadipyl-CoA + NADH + H+ (R06941, EC 1.1.1.35). Catalysed by 3-hydroxyacyl-CoA dehydrogenase / enoyl-CoA hydratase / 3-hydroxybutyryl-CoA epimerase: fadJ; 3-hydroxyacyl-CoA dehydrogenase / enoyl-CoA hydratase / 3-hydroxybutyryl-CoA epimerase / enoyl-CoA isomerase: fadB.
* 3-Oxoadipyl-CoA <=> Succinyl-CoA. Succinyl-CoA + Acetyl-CoA <=> CoA + 3-Oxoadipyl-CoA (R00829, EC 2.3.1.16). Catalysed by acetyl-CoA acyltransferase: fadA, fadI.
* Coproporphyrin III <=> Fe-coproporphyrin III. Fe-coproporphyrin III + 2 H+ <=> Coproporphyrin III + Fe2+ (R11329, EC 4.99.1.9). Catalysed by protoporphyrin/coproporphyrin ferrochelatase: JYB85_04990.
* 3-Hydroxy-L-kynurenine <=> 3-Hydroxyanthranilate. 3-Hydroxy-L-kynurenine + H2O <=> 3-Hydroxyanthranilate + L-Alanine (R02668, EC 3.7.1.3). Catalysed by kynureninase: JYB85_17765.
* D-Mannose 6-phosphate <=> D-Mannose 1-phosphate (R01818, EC 5.4.2.8). Catalysed by phosphomannomutase: JYB85_06360.
* Oxaloacetate <=> L-Aspartate. L-Aspartate + 2-Oxoglutarate <=> Oxaloacetate + L-Glutamate (R00355, EC 2.6.1.1). Catalysed by aspartate aminotransferase: JYB85_09190.
* Pyruvate <=> L-Alanine. L-Alanine + 2-Oxoglutarate <=> Pyruvate + L-Glutamate (R00258, EC 2.6.1.2). Catalysed by alanine-synthesizing transaminase: JYB85_09370.
* N-Acetyl-L-citrulline <=> L-Citrulline. N-Acetyl-L-citrulline + H2O <=> Acetate + L-Citrulline (R09107, EC 3.5.1.16). Catalysed by acetylornithine deacetylase: argE.
* Indoleglycerol phosphate <=> Indole. Indoleglycerol phosphate <=> Indole + D-Glyceraldehyde 3-phosphate (R02340, EC 4.2.1.20). Catalysed by tryptophan synthase alpha chain: trpA; tryptophan synthase beta chain: trpB.
* Hydroxylamine <=> Nitrite. Hydroxylamine + H2O + 4 Ferricytochrome c <=> Nitrite + 4 Ferrocytochrome c + 5 H+ (R10164, EC 1.7.2.6). Catalysed by hydroxylamine dehydrogenase: JYB85_07405.
* Nitrite <=> Nitric oxide. Nitric oxide + H2O + Ferricytochrome c <=> Nitrite + Ferrocytochrome c + H+ (R00783, EC 1.7.2.1). Catalysed by nitrite reductase (NO-forming): nirK (JYB85_05815).
* Nitrite <=> Nitric oxide. Nitric oxide + H2O + Oxidized azurin <=> Nitrite + Reduced azurin + H+ (R00785, EC 1.7.2.1). Catalysed by nitrite reductase (NO-forming): nirK.
* Acetate <=> Acetyl-CoA. ATP + Acetate + CoA <=> AMP + Diphosphate + Acetyl-CoA (R00235, EC 6.2.1.1). Catalysed by acetyl-CoA synthetase: acs (JYB85_10305).
* 5,10-Methylenetetrahydrofolate <=> 5-Methyltetrahydrofolate. 5-Methyltetrahydrofolate + NAD+ <=> 5,10-Methylenetetrahydrofolate + NADH + H+ (R07168, EC 1.5.1.54). Catalysed by methylenetetrahydrofolate reductase (NADH): metF (JYB85_16130).
* Thiamin monophosphate <=> Thiamine. Thiamin monophosphate + H2O <=> Thiamine + Orthophosphate (R02135, EC 3.1.3.1, 3.1.3.100). Catalysed by alkaline phosphatase: JYB85_02565, JYB85_03005; ribosome biogenesis GTPase / thiamine phosphate phosphatase: rsgA (JYB85_15425).
* UDP-N-acetyl-alpha-D-glucosamine <=> UDP-2-acetamido-2,6-dideoxy-beta-L-arabino-hexos-4-ulose. UDP-N-acetyl-alpha-D-glucosamine <=> UDP-2-acetamido-2,6-dideoxy-beta-L-arabino-hexos-4-ulose + H2O (R09697, EC 4.2.1.115). Catalysed by UDP-N-acetylglucosamine 4,6-dehydratase: pseB (JYB85_12340).
* UDP-N-acetyl-alpha-D-glucosamine <=> UDP-2-acetamido-4-dehydro-2,6-dideoxyglucose. UDP-N-acetyl-alpha-D-glucosamine <=> UDP-2-acetamido-4-dehydro-2,6-dideoxyglucose + H2O (R10266, EC 4.2.1.135). Catalysed by UDP-N-acetylglucosamine 4,6-dehydratase: JYB85_11820.
* Starch <=> Maltodextrin. Starch + n H2O <=> (n+1) Maltodextrin (R11261, EC 3.2.1.68). Catalysed by isoamylase: glgX (JYB85_05120).
* L-Threonine <=> 2-Oxobutanoate. L-Threonine <=> 2-Oxobutanoate + Ammonia (R00996, EC 4.3.1.19). Catalysed by threonine dehydratase: JYB85_01475, ilvA (JYB85_17130).
* (Gal)1 (GlcNAc)2 (S)1 <=> (Gal)1 (GlcNAc)1 (S)1. G13074 + H2O <=> G01391 + N-Acetyl-D-glucosamine (R07809, EC 3.2.1.52). Catalysed by hexosaminidase: JYB85_04485.
* (Gal)1 (GlcNAc)2 (S)2 <=> (Gal)1 (GlcNAc)1 (S)1. G13073 + H2O <=> G01391 + N-Acetyl-D-glucosamine 6-sulfate (R07810, EC 3.2.1.52). Catalysed by hexosaminidase: JYB85_04485.
* Ammonia <=> L-Glutamine. ATP + L-Glutamate + Ammonia <=> ADP + Orthophosphate + L-Glutamine (R00253, EC 6.3.1.2). Catalysed by glutamine synthetase: JYB85_03585, glnA (JYB85_17755).
* Pseudaminic acid <=> CMP-pseudaminic acid. Pseudaminic acid + CTP <=> CMP-pseudaminic acid + Diphosphate (R09843, EC 2.7.7.81). Catalysed by pseudaminic acid cytidylyltransferase: pseF (JYB85_12325), pseF (JYB85_12330).
* (2R)-3-Sulfolactate <=> 3-Sulfopyruvate. (2R)-3-Sulfolactate + NAD+ <=> 3-Sulfopyruvate + NADH + H+ (R07136, EC 1.1.1.37). Catalysed by malate dehydrogenase: mdh.
* 3-Oxopropanoate <=> Acetyl-CoA. 3-Oxopropanoate + CoA + NAD+ <=> Acetyl-CoA + CO2 + NADH + H+ (R00705, EC 1.2.1.18, 1.2.1.27). Catalysed by malonate-semialdehyde dehydrogenase (acetylating) / methylmalonate-semialdehyde dehydrogenase: JYB85_05950.
* 3-Oxopropanoate <=> Acetyl-CoA. 3-Oxopropanoate + CoA + NADP+ <=> Acetyl-CoA + CO2 + NADPH + H+ (R00706, EC 1.2.1.18). Catalysed by malonate-semialdehyde dehydrogenase (acetylating) / methylmalonate-semialdehyde dehydrogenase: JYB85_05950.
* O-Phospho-L-homoserine <=> L-Threonine. O-Phospho-L-homoserine + H2O <=> L-Threonine + Orthophosphate (R01466, EC 4.2.3.1). Catalysed by threonine synthase: thrC (JYB85_04315).
* Reduced FMN <=> FMN. Reduced FMN + NAD+ <=> FMN + NADH + H+ (R05705, EC 1.5.1.41). Catalysed by NAD(P)H-flavin reductase: fre (JYB85_02120).
* 5-Carboxymethyl-2-hydroxymuconate <=> 5-Carboxy-2-oxohept-3-enedioate (R04379, EC 5.3.3.10). Catalysed by 5-carboxymethyl-2-hydroxymuconate isomerase: JYB85_14955.
* L-Serine <=> Pyruvate. L-Serine <=> Pyruvate + Ammonia (R00220, EC 4.3.1.17, 4.3.1.19). Catalysed by L-serine dehydratase: JYB85_07040; threonine dehydratase: JYB85_01475, ilvA.
* 8-Amino-7-(carboxyamino)nonanoate <=> Dethiobiotin. 8-Amino-7-(carboxyamino)nonanoate + ATP <=> Dethiobiotin + ADP + Orthophosphate (R12934, EC 6.3.3.3). Catalysed by dethiobiotin synthetase: bioD.
* 1D-myo-Inositol 3-phosphate <=> myo-Inositol. 1D-myo-Inositol 3-phosphate + H2O <=> myo-Inositol + Orthophosphate (R01187, EC 3.1.3.25). Catalysed by myo-inositol-1(or 4)-monophosphatase: suhB (JYB85_06875).
* sn-Glycerol 3-phosphate <=> 1-Acyl-sn-glycerol 3-phosphate. sn-Glycerol 3-phosphate + Acyl-CoA <=> 1-Acyl-sn-glycerol 3-phosphate + CoA (R00851, EC 2.3.1.15). Catalysed by glycerol-3-phosphate O-acyltransferase: plsB (JYB85_18125).
* 1-Acyl-sn-glycerol 3-phosphate <=> Phosphatidate. Phosphatidate + CoA <=> 1-Acyl-sn-glycerol 3-phosphate + Acyl-CoA (R02241, EC 2.3.1.51). Catalysed by 1-acyl-sn-glycerol-3-phosphate acyltransferase: JYB85_15970.
* D-glycero-alpha-D-manno-Heptose 1,7-bisphosphate <=> D-glycero-alpha-D-manno-Heptose 1-phosphate. D-glycero-alpha-D-manno-Heptose 1,7-bisphosphate + H2O <=> D-glycero-alpha-D-manno-Heptose 1-phosphate + Orthophosphate (R09771, EC 3.1.3.83). Catalysed by D-glycero-D-manno-heptose 1,7-bisphosphate phosphatase: gmhB.
* UDP-N-acetyl-D-galactosamine <=> UDP-N-acetyl-D-galactosaminuronic acid. UDP-N-acetyl-D-galactosamine + 2 NAD+ + H2O <=> UDP-N-acetyl-D-galactosaminuronic acid + 2 NADH + 2 H+ (R06894, EC 1.1.1.-). Catalysed by UDP-N-acetyl-D-glucosamine/UDP-N-acetyl-D-galactosamine dehydrogenase: tviB.
* 3-(Methylthio)propanoyl-CoA <=> 3-(Methylthio)acryloyl-CoA. 3-(Methylthio)propanoyl-CoA + Acceptor <=> 3-(Methylthio)acryloyl-CoA + Reduced acceptor (R11130, EC 1.3.99.41). Catalysed by 3-(methylsulfanyl)propanoyl-CoA dehydrogenase: JYB85_09140.
* Prephenate <=> L-Arogenate. Oxaloacetate + L-Arogenate <=> L-Aspartate + Prephenate (R01731, EC 2.6.1.57). Catalysed by aromatic-amino-acid transaminase: JYB85_08820.
* alpha-D-Glucose 6-phosphate <=> D-Glucose 1-phosphate. D-Glucose 1-phosphate <=> alpha-D-Glucose 6-phosphate (R00959, EC 5.4.2.2). Catalysed by phosphoglucomutase: JYB85_09320.
* L-Ornithine <=> D-Ornithine (R00672, EC 5.1.1.10). Catalysed by amino-acid racemase: JYB85_13185.
* L-Arogenate <=> L-Phenylalanine. L-Arogenate <=> L-Phenylalanine + H2O + CO2 (R00691, EC 4.2.1.51). Catalysed by chorismate mutase / prephenate dehydratase: JYB85_04265.
* N-Acetyl-D-glucosamine <=> N-Acetyl-D-glucosamine 6-phosphate. ATP + N-Acetyl-D-glucosamine <=> ADP + N-Acetyl-D-glucosamine 6-phosphate (R01201, EC 2.7.1.59). Catalysed by N-acetylglucosamine kinase: JYB85_06400.
* L-Ornithine <=> Putrescine. L-Ornithine <=> Putrescine + CO2 (R00670, EC 4.1.1.17). Catalysed by ornithine decarboxylase: JYB85_02060.
* D-Ribose 5-phosphate <=> 5-Phospho-alpha-D-ribose 1-diphosphate. ATP + D-Ribose 5-phosphate <=> AMP + 5-Phospho-alpha-D-ribose 1-diphosphate (R01049, EC 2.7.6.1). Catalysed by ribose-phosphate pyrophosphokinase: JYB85_13440.
* 2-Oxoadipate <=> Glutaryl-CoA. 2-Oxoadipate + CoA + NAD+ <=> Glutaryl-CoA + CO2 + NADH + H+ (R01933, EC 1.2.1.-). Catalysed by dihydrolipoyl dehydrogenase: lpdA; 2-oxoglutarate dehydrogenase E2 component (dihydrolipoamide succinyltransferase): odhB.
* 3-Oxostearoyl-[acp] <=> (3R)-3-Hydroxyoctadecanoyl-[acyl-carrier protein]. 3-Oxostearoyl-[acp] + NADPH + H+ <=> (3R)-3-Hydroxyoctadecanoyl-[acyl-carrier protein] + NADP+ (R07763, EC 1.1.1.100). Catalysed by 3-oxoacyl-[acyl-carrier protein] reductase: JYB85_05975.
* (3R)-3-Hydroxyoctadecanoyl-[acyl-carrier protein] <=> (2E)-Octadecenoyl-[acp]. (3R)-3-Hydroxyoctadecanoyl-[acyl-carrier protein] <=> (2E)-Octadecenoyl-[acp] + H2O (R07764, EC 2.3.1.-, 4.2.1.-). Catalysed by 3-hydroxyacyl-[acyl-carrier-protein] dehydratase: fabZ.
* CoA <=> Acyl-carrier protein. CoA + Apo-[acyl-carrier protein] <=> Adenosine 3',5'-bisphosphate + Acyl-carrier protein (R01625, EC 2.7.8.7, 2.7.8.-). Catalysed by holo-[acyl-carrier protein] synthase: JYB85_04200; 4'-phosphopantetheinyl transferase: JYB85_05500.
* Acyl-carrier protein <=> Pantetheine 4'-phosphate. Acyl-carrier protein + H2O <=> Pantetheine 4'-phosphate + Apo-[acyl-carrier protein] (R01623, EC 3.1.4.14). Catalysed by acyl carrier protein phosphodiesterase: JYB85_11535.
* Pantetheine 4'-phosphate <=> Dephospho-CoA. Dephospho-CoA + H2O <=> Pantetheine 4'-phosphate + AMP (R03036, EC 3.6.1.9). Catalysed by nucleoside triphosphate diphosphatase: mazG (JYB85_13045).
* Acetoacetyl-CoA <=> Acetoacetate. Succinyl-CoA + Acetoacetate <=> Succinate + Acetoacetyl-CoA (R00410, EC 2.8.3.5). Catalysed by 3-oxoacid CoA-transferase subunit A: JYB85_05865; 3-oxoacid CoA-transferase subunit B: JYB85_05860.
* (S)-3-Hydroxybutanoyl-CoA <=> (R)-3-Hydroxybutanoyl-CoA (R03276, EC 5.1.2.3). Catalysed by 3-hydroxyacyl-CoA dehydrogenase / enoyl-CoA hydratase / 3-hydroxybutyryl-CoA epimerase: fadJ; 3-hydroxyacyl-CoA dehydrogenase / enoyl-CoA hydratase / 3-hydroxybutyryl-CoA epimerase / enoyl-CoA isomerase: fadB.
* (R)-3-Hydroxybutanoyl-CoA <=> Poly-beta-hydroxybutyrate. n (R)-3-Hydroxybutanoyl-CoA <=> Poly-beta-hydroxybutyrate + n CoA (R04254, EC 2.3.1.304). Catalysed by poly[(R)-3-hydroxyalkanoate] polymerase subunit PhaC: phaC (JYB85_02955).
* Crotonoyl-CoA <=> Butanoyl-CoA. Butanoyl-CoA + NAD+ <=> Crotonoyl-CoA + NADH + H+ (R01171, EC 1.3.1.44). Catalysed by enoyl-[acyl-carrier protein] reductase / trans-2-enoyl-CoA reductase (NAD+): JYB85_06590.
* 3-Oxopropanoate <=> beta-Alanine. beta-Alanine + 2-Oxoglutarate <=> 3-Oxopropanoate + L-Glutamate (R00908, EC 2.6.1.19). Catalysed by 4-aminobutyrate aminotransferase / (S)-3-amino-2-methylpropionate transaminase / 5-aminovalerate transaminase: gabT.
* Propanoyl-CoA <=> Propanoyl phosphate. Propanoyl-CoA + Orthophosphate <=> Propanoyl phosphate + CoA (R00921, EC 2.3.1.8). Catalysed by phosphate acetyltransferase: pta.
* Propanoyl-CoA <=> 2-Methylacetoacetyl-CoA. Propanoyl-CoA + Acetyl-CoA <=> CoA + 2-Methylacetoacetyl-CoA (R00927, EC 2.3.1.16). Catalysed by acetyl-CoA acyltransferase: fadA, fadI.
* Propanoyl-CoA <=> Enzyme N6-(S-propyldihydrolipoyl)lysine. Propanoyl-CoA + Enzyme N6-(dihydrolipoyl)lysine <=> CoA + Enzyme N6-(S-propyldihydrolipoyl)lysine (R10998, EC 2.3.1.168). Catalysed by 2-oxoisovalerate dehydrogenase E2 component (dihydrolipoyl transacylase): JYB85_09295.
* L-Glutamate <=> L-Glutamine. L-Glutamine + H2O <=> L-Glutamate + Ammonia (R00256, EC 3.5.1.2, 6.3.5.5). Catalysed by glutaminase: glsB (JYB85_04920); carbamoyl-phosphate synthase large subunit: carB; carbamoyl-phosphate synthase small subunit: carA.
* L-Glutamate <=> D-Glutamate (R00260, EC 5.1.1.3). Catalysed by glutamate racemase: JYB85_00925.
* 2-Oxoglutarate <=> L-Glutamate. 2 L-Glutamate + NADP+ <=> L-Glutamine + 2-Oxoglutarate + NADPH + H+ (R00114, EC 1.4.1.13). Catalysed by glutamate synthase (NADPH) large chain: gltB; glutamate synthase (NADPH) small chain: JYB85_04065.
* L-Glutamate <=> (S)-1-Pyrroline-5-carboxylate. (S)-1-Pyrroline-5-carboxylate + NAD+ + 2 H2O <=> L-Glutamate + NADH + H+ (R00707, EC 1.2.1.88). Catalysed by RHH-type transcriptional regulator, proline utilization regulon repressor / proline dehydrogenase / delta 1-pyrroline-5-carboxylate dehydrogenase: putA.
* 2-Oxoglutarate <=> L-Glutamate. L-Glutamate + NAD+ + H2O <=> 2-Oxoglutarate + Ammonia + NADH + H+ (R00243, EC 1.4.1.2). Catalysed by glutamate dehydrogenase: JYB85_10025.
* (4R)-4-Hydroxy-2-oxoglutarate <=> L-erythro-4-Hydroxyglutamate. L-erythro-4-Hydroxyglutamate + 2-Oxoglutarate <=> (4R)-4-Hydroxy-2-oxoglutarate + L-Glutamate (R05052, EC 2.6.1.1). Catalysed by aspartate aminotransferase: JYB85_09190.
* L-erythro-4-Hydroxyglutamate <=> L-1-Pyrroline-3-hydroxy-5-carboxylate. L-1-Pyrroline-3-hydroxy-5-carboxylate + NAD+ + 2 H2O <=> L-erythro-4-Hydroxyglutamate + NADH + H+ (R04444, EC 1.2.1.88). Catalysed by RHH-type transcriptional regulator, proline utilization regulon repressor / proline dehydrogenase / delta 1-pyrroline-5-carboxylate dehydrogenase: putA.
* L-erythro-4-Hydroxyglutamate <=> L-1-Pyrroline-3-hydroxy-5-carboxylate. L-1-Pyrroline-3-hydroxy-5-carboxylate + NADP+ + 2 H2O <=> L-erythro-4-Hydroxyglutamate + NADPH + H+ (R04445, EC 1.2.1.88). Catalysed by RHH-type transcriptional regulator, proline utilization regulon repressor / proline dehydrogenase / delta 1-pyrroline-5-carboxylate dehydrogenase: putA.
* L-erythro-4-Hydroxyglutamate <=> L-4-Hydroxyglutamate semialdehyde. L-erythro-4-Hydroxyglutamate + NADH + H+ <=> L-4-Hydroxyglutamate semialdehyde + NAD+ + H2O (R05051, EC 1.2.1.88). Catalysed by RHH-type transcriptional regulator, proline utilization regulon repressor / proline dehydrogenase / delta 1-pyrroline-5-carboxylate dehydrogenase: putA.
* L-Serine + Glyoxylate <=> Glycine + Hydroxypyruvate. L-Serine + Pyruvate <=> Hydroxypyruvate + L-Alanine (R00585, EC 2.6.1.51). Catalysed by alanine-glyoxylate transaminase / serine-glyoxylate transaminase / serine-pyruvate transaminase: JYB85_17125.
* Glycine <=> L-2-Amino-3-oxobutanoic acid. Acetyl-CoA + Glycine <=> CoA + L-2-Amino-3-oxobutanoic acid (R00371, EC 2.3.1.29). Catalysed by glycine C-acetyltransferase: JYB85_00530.
* Glycine <=> L-Threonine. L-Threonine <=> Glycine + Acetaldehyde (R00751, EC 4.1.2.48). Catalysed by threonine aldolase: ltaE (JYB85_05070).
* L-Threonine <=> L-2-Amino-3-oxobutanoic acid. L-Threonine + NAD+ <=> L-2-Amino-3-oxobutanoic acid + NADH + H+ (R01465, EC 1.1.1.103). Catalysed by threonine 3-dehydrogenase: tdh (JYB85_00525).
* Acetate <=> Acetyl adenylate. ATP + Acetate <=> Diphosphate + Acetyl adenylate (R00316, EC 6.2.1.1). Catalysed by acetyl-CoA synthetase: acs.
* Acetyl adenylate <=> Acetyl-CoA. Acetyl adenylate + CoA <=> AMP + Acetyl-CoA (R00236, EC 6.2.1.1). Catalysed by acetyl-CoA synthetase: acs.
* Acetaldehyde <=> Acetate. Acetaldehyde + NADP+ + H2O <=> Acetate + NADPH + H+ (R00711, EC 1.2.1.-). Catalysed by aldehyde dehydrogenase: JYB85_17850.
* Acetyl phosphate <=> Acetate. Acetyl phosphate + H2O <=> Acetate + Orthophosphate (R00317, EC 3.6.1.7). Catalysed by acylphosphatase: JYB85_07055.
* Pyruvate <=> Acetyl-CoA. Acetyl-CoA + Formate <=> CoA + Pyruvate (R00212, EC 2.3.1.54). Catalysed by formate C-acetyltransferase: pflB (JYB85_11065).
* Pyruvate <=> L-Cysteine. L-Cysteine + H2O <=> Hydrogen sulfide + Pyruvate + Ammonia (R00782, EC 4.4.1.13). Catalysed by cysteine-S-conjugate beta-lyase: JYB85_07710.
* L-Cystine <=> Thiocysteine. L-Cystine + H2O <=> Pyruvate + Ammonia + Thiocysteine (R02408, EC 4.4.1.13). Catalysed by cysteine-S-conjugate beta-lyase: JYB85_07710.
* L-Cysteate <=> 3-Sulfopyruvate. L-Cysteate + 2-Oxoglutarate <=> 3-Sulfopyruvate + L-Glutamate (R02433, EC 2.6.1.1). Catalysed by aspartate aminotransferase: JYB85_09190.
* Pyruvate <=> Mercaptopyruvate. Mercaptopyruvate + Thioredoxin <=> Hydrogen sulfide + Pyruvate + Thioredoxin disulfide (R03105, EC 2.8.1.2). Catalysed by thiosulfate/3-mercaptopyruvate sulfurtransferase: JYB85_03780.
* L-Cysteine <=> D-Cysteine (R00903, EC 5.1.1.10). Catalysed by amino-acid racemase: JYB85_13185.
* 3-Sulfinylpyruvate <=> 3-Sulfino-L-alanine. 3-Sulfino-L-alanine + 2-Oxoglutarate <=> 3-Sulfinylpyruvate + L-Glutamate (R02619, EC 2.6.1.1). Catalysed by aspartate aminotransferase: JYB85_09190.
* L-Cysteine + [Enzyme]-cysteine <=> [Enzyme]-S-sulfanylcysteine. [Enzyme]-cysteine + L-Cysteine <=> [Enzyme]-S-sulfanylcysteine + L-Alanine (R07460, EC 2.8.1.7). Catalysed by cysteine desulfurase: JYB85_06895, JYB85_11030.
* Mercaptopyruvate <=> L-Cysteine. L-Cysteine + 2-Oxoglutarate <=> Mercaptopyruvate + Glutamate (R00896, EC 2.6.1.1). Catalysed by aspartate aminotransferase: JYB85_09190.
* Phosphoenolpyruvate <=> Pyruvate. Nucleoside triphosphate + Pyruvate <=> NDP + Phosphoenolpyruvate (R02320, EC 2.7.1.40). Catalysed by pyruvate kinase: pyk.
* Oxaloacetate <=> L-Aspartate. L-Aspartate + H2O + Oxygen <=> Oxaloacetate + Ammonia + Hydrogen peroxide (R00357, EC 1.4.3.16). Catalysed by L-aspartate oxidase: nadB.
* Oxaloacetate <=> Pyruvate. Oxaloacetate + 2 Sodium cation <=> Pyruvate + CO2 + 2 Sodium cation (R12212, EC 7.2.4.2). Catalysed by oxaloacetate decarboxylase (Na+ extruding) subunit alpha: oadA (JYB85_12905); carboxybiotin decarboxylase: JYB85_12900.
* Glyoxylate <=> Glycolate. Glycolate + NAD+ <=> Glyoxylate + NADH + H+ (R00717, EC 1.1.1.29). Catalysed by glycerate dehydrogenase: JYB85_03460.
* 2-Oxoglutarate <=> Succinyl-CoA. 2-Oxoglutarate + CoA + NAD+ <=> Succinyl-CoA + CO2 + NADH + H+ (R08549, EC 1.2.1.105). Catalysed by 2-oxoglutarate dehydrogenase E1 component: sucA; dihydrolipoyl dehydrogenase: lpdA; 2-oxoglutarate dehydrogenase E2 component (dihydrolipoamide succinyltransferase): odhB.
* D-Glutamate <=> D-Glutamine. D-Glutamine + H2O <=> D-Glutamate + Ammonia (R01579, EC 3.5.1.2). Catalysed by glutaminase: glsB.
* L-Glutamine <=> D-Glutamine (R00579, EC 5.1.1.10). Catalysed by amino-acid racemase: JYB85_13185.
* 2-Methylprop-2-enoyl-CoA <=> (S)-3-Hydroxyisobutyryl-CoA. 2-Methylprop-2-enoyl-CoA + H2O <=> (S)-3-Hydroxyisobutyryl-CoA (R04224, EC 4.2.1.17). Catalysed by 3-hydroxyacyl-CoA dehydrogenase / enoyl-CoA hydratase / 3-hydroxybutyryl-CoA epimerase: fadJ; 3-hydroxyacyl-CoA dehydrogenase / enoyl-CoA hydratase / 3-hydroxybutyryl-CoA epimerase / enoyl-CoA isomerase: fadB.
* (S)-3-Hydroxyisobutyrate <=> (S)-Methylmalonate semialdehyde. (S)-3-Hydroxyisobutyrate + NAD+ <=> (S)-Methylmalonate semialdehyde + NADH + H+ (R05066, EC 1.1.1.31). Catalysed by 3-hydroxyisobutyrate dehydrogenase: mmsB (JYB85_05970).
* (S)-Methylmalonate semialdehyde <=> Propanoyl-CoA. (S)-Methylmalonate semialdehyde + CoA + NAD+ <=> Propanoyl-CoA + CO2 + NADH + H+ (R00935, EC 1.2.1.27). Catalysed by malonate-semialdehyde dehydrogenase (acetylating) / methylmalonate-semialdehyde dehydrogenase: JYB85_05950.
* (S)-Methylmalonate semialdehyde <=> L-3-Aminoisobutanoate. L-3-Aminoisobutanoate + 2-Oxoglutarate <=> (S)-Methylmalonate semialdehyde + L-Glutamate (R04188, EC 2.6.1.22). Catalysed by 4-aminobutyrate aminotransferase / (S)-3-amino-2-methylpropionate transaminase / 5-aminovalerate transaminase: gabT.
* 2-Methylpropanoyl-CoA <=> [Dihydrolipoyllysine-residue (2-methylpropanoyl)transferase] S-(2-methylpropanoyl)dihydrolipoyllysine. 2-Methylpropanoyl-CoA + Enzyme N6-(dihydrolipoyl)lysine <=> CoA + [Dihydrolipoyllysine-residue (2-methylpropanoyl)transferase] S-(2-methylpropanoyl)dihydrolipoyllysine (R02662, EC 2.3.1.168). Catalysed by 2-oxoisovalerate dehydrogenase E2 component (dihydrolipoyl transacylase): JYB85_09295.
* (9Z,12Z,15Z)-Octadecatrienoic acid <=> Phosphatidylcholine. Phosphatidylcholine + H2O <=> 1-Acyl-sn-glycero-3-phosphocholine + (9Z,12Z,15Z)-Octadecatrienoic acid (R07859, EC 3.1.1.4). Catalysed by phospholipase A1/A2: JYB85_03160.
* (9Z,12Z,15Z)-Octadecatrienoic acid <=> Phosphatidylcholine. Phosphatidylcholine + H2O <=> 2-Acyl-sn-glycero-3-phosphocholine + (9Z,12Z,15Z)-Octadecatrienoic acid (R07860, EC 3.1.1.32). Catalysed by phospholipase A1/A2: JYB85_03160.
* Phenylpyruvate <=> 2-Hydroxyphenylacetate. Phenylpyruvate + Oxygen <=> 2-Hydroxyphenylacetate + CO2 (R01372, EC 1.13.11.27). Catalysed by 4-hydroxyphenylpyruvate dioxygenase: hppD.

This pathway is Metabolic pathways - Shewanella sedimentimangrovi.
KEGG pathway ssem01100
